Cardiolipin Biosynthesis CL(20:2(11Z,14Z)/22:6(4Z,7Z,10Z,13Z,16Z,19Z)/20:2(11Z,14Z)/22:5(4Z,7Z,10Z,13Z,16Z)) (SMP0343385)

Organism: Mus musculus
Category: Metabolite Pathway / Metabolic

Description
Cardiolipin (CL) is an important component of the inner mitochondrial membrane where it constitutes about 20% of the total lipid composition. It is essential for the optimal function of numerous enzymes that are involved in mitochondrial energy metabolism (Wikipedia). Cardiolipin biosynthesis occurs mainly in the mitochondria, but there also exists an alternative synthesis route for CDP-diacylglycerol that takes place in the endoplasmic reticulum. This second route may supplement this pathway. All membrane-localized enzymes are coloured dark green in the image. First, dihydroxyacetone phosphate (or glycerone phosphate) from glycolysis is used by the cytosolic enzyme glycerol-3-phosphate dehydrogenase [NAD(+)] to synthesize sn-glycerol 3-phosphate. Second, the mitochondrial outer membrane enzyme glycerol-3-phosphate acyltransferase esterifies an acyl-group to the sn-1 position of sn-glycerol 3-phosphate to form 1-acyl-sn-glycerol 3-phosphate (lysophosphatidic acid or LPA). Third, the enzyme 1-acyl-sn-glycerol-3-phosphate acyltransferase converts LPA into phosphatidic acid (PA or 1,2-diacyl-sn-glycerol 3-phosphate) by esterifying an acyl-group to the sn-2 position of the glycerol backbone. PA is then transferred to the inner mitochondrial membrane to continue cardiolipin synthesis. Fourth, magnesium-dependent phosphatidate cytidylyltransferase catalyzes the conversion of PA into CDP-diacylglycerol. Fifth, CDP-diacylglycerol--glycerol-3-phosphate 3-phosphatidyltransferase synthesizes phosphatidylglycerophosphate (PGP). Sixth, phosphatidylglycerophosphatase and protein-tyrosine phosphatase dephosphorylates PGP to form phosphatidylglycerol (PG). Last, cardiolipin synthase catalyzes the synthesis of cardiolipin by transferring a phosphatidyl group from a second CDP-diacylglycerol to PG. It requires a divalent metal cation cofactor.

Reactions among these elements
1. Dihydroxyacetone phosphate + NADH => Glycerol 3-phosphate + NAD; catalyst: Glycerol-3-phosphate dehydrogenase [NAD(+)], cytoplasmic (Gpd1)
2. Eicosadienoyl-CoA + Glycerol 3-phosphate => Coenzyme A + LysoPA(20:2(11Z,14Z)/0:0); catalyst: Glycerol-3-phosphate acyltransferase (Gpam)
3. LysoPA(20:2(11Z,14Z)/0:0) + Docosahexaenoyl-CoA => Coenzyme A + PA(20:2(11Z,14Z)/22:6(4Z,7Z,10Z,13Z,16Z,19Z)); catalyst: 1-Acyl-sn-glycerol-3-phosphate acyltransferase epsilon

Proteins
Glycerol-3-phosphate dehydrogenase [NAD(+)], cytoplasmic (Gpd1, P13707); Glycerol-3-phosphate dehydrogenase [NAD(+)], cytoplasmic (Gpd1, Q5DTS5); 1-Acyl-sn-glycerol-3-phosphate acyltransferase epsilon (Agpat5, Q9D1E8); 1-acyl-sn-glycerol-3-phosphate acyltransferase epsilon (Agpat5, Q8CGN6); Phosphatidate cytidylyltransferase 2 (Cds2, Q99L43); Phosphatidate cytidylyltransferase 2 (Cds2, Q6NSU1); CDP-diacylglycerol--glycerol-3-phosphate 3-phosphatidyltransferase, mitochondrial (Pgs1, Q8BHF7); CDP-diacylglycerol--glycerol-3-phosphate 3-phosphatidyltransferase, mitochondrial (Pgs1, Q8R4R7); Phosphatidylglycerophosphatase and protein-tyrosine phosphatase 1 (Ptpmt1, Q66GT5); Phosphatidylglycerophosphatase and protein-tyrosine phosphatase 1 (Ptpmt1, Q9D622); Glycerol-3-phosphate acyltransferase; Cardiolipin synthase

Genes in the diagram
Gpam, Crls1

Metabolites
Coenzyme A; Cytidine monophosphate; Cytidine triphosphate; Dihydroxyacetone phosphate; Docosahexaenoyl-CoA; Eicosadienoyl-CoA; Glycerol 3-phosphate; Hydrogen Ion; LysoPA(20:2(11Z,14Z)/0:0); NAD; NADH; PA(20:2(11Z,14Z)/22:6(4Z,7Z,10Z,13Z,16Z,19Z)); PG(16:0/16:0); Phosphate; Pyrophosphate; Water

References
PMID 3027100, PMID 3755721, PMID 3015943, PMID 1721057, PMID 16682971, PMID 16141072